Aliivibrio_sp_A31_bc75_testmultiplegenomes (TheMEMOLab/SalmonMicrobialGenomeAtlas_SMGA): Histidine metabolism
Organism: an organism or community that the file does not name
15 reactions and 14 genes.
The model file names no subsystems; reactions are grouped by the subsystem or pathway that their identifiers have in BiGG, VMH, KEGG or MetaCyc, so a group may be only a fragment of its pathway.

- ATP + 5-Phospho-alpha-D-ribose 1-diphosphate => H+ + Diphosphate + 1-(5-Phosphoribosyl)-ATP in the cytosol. 1 5 phospho D ribosyl ATP diphosphate phospho alpha D ribosyl transferase (EC 2.4.2.17), encoded by Aliivibrio_sp._A31_bc75__testmultiplegenomes.RAST.CDS.846.
- H2O + 1-(5-Phosphoribosyl)-ATP => 2 H+ + Diphosphate + 1-(5-Phosphoribosyl)-AMP in the cytosol. Phosphoribosyl ATP pyrophosphohydrolase (EC 3.6.1.31), encoded by Aliivibrio_sp._A31_bc75__testmultiplegenomes.RAST.CDS.839.
- H2O + 1-(5-Phosphoribosyl)-AMP <=> 1-(5-Phosphoribosyl)-5-[(5-phosphoribosylamino)methylideneamino]imidazole-4-carboxamide in the cytosol. 1 5 phospho D ribosyl AMP 1 6 hydrolase (EC 3.5.4.19), encoded by Aliivibrio_sp._A31_bc75__testmultiplegenomes.RAST.CDS.839.
- H+ + 1-(5-Phosphoribosyl)-5-[(5-phosphoribosylamino)methylideneamino]imidazole-4-carboxamide <=> 5-[(5-phospho-1-deoxyribulos-1-ylamino)methylideneamino]-1-(5-phosphoribosyl)imidazole-4-carboxamide in the cytosol. N 5 Phospho D ribosylformimino 5 amino 1 5 phospho D ribosyl 4 imidazolecarboxamide ketol isomerase (EC 5.3.1.16), encoded by Aliivibrio_sp._A31_bc75__testmultiplegenomes.RAST.CDS.841.
- L-Glutamine + 5-[(5-phospho-1-deoxyribulos-1-ylamino)methylideneamino]-1-(5-phosphoribosyl)imidazole-4-carboxamide => 2 H+ + L-Glutamate + D-erythro-1-(Imidazol-4-yl)glycerol 3-phosphate + 5-Amino-1-(5-Phospho-D-ribosyl)imidazole-4-carboxamide in the cytosol. R04558 (EC 2.4.2.-, 4.1.3.-, 4.3.2.10), encoded by Aliivibrio_sp._A31_bc75__testmultiplegenomes.RAST.CDS.842 or Aliivibrio_sp._A31_bc75__testmultiplegenomes.RAST.CDS.840.
- D-erythro-1-(Imidazol-4-yl)glycerol 3-phosphate => H2O + 3-(Imidazol-4-yl)-2-oxopropyl phosphate in the cytosol. D erythro 1 Imidazol 4 ylglycerol 3 phosphate hydro lyase (EC 4.2.1.19), encoded by Aliivibrio_sp._A31_bc75__testmultiplegenomes.RAST.CDS.843.
- 2-Oxoglutarate + L-Histidinol phosphate <=> L-Glutamate + 3-(Imidazol-4-yl)-2-oxopropyl phosphate in the cytosol. 5 Amino 2 oxopentanoate 2 oxoglutarate aminotransferase (EC 2.6.1.9), encoded by Aliivibrio_sp._A31_bc75__testmultiplegenomes.RAST.CDS.844.
- L-Glutamate + Formamide => H2O + N-Formimidoyl-L-glutamate in the cytosol. N Formimino L glutamate formiminohydrolase (EC 3.5.3.8), encoded by Aliivibrio_sp._A31_bc75__testmultiplegenomes.RAST.CDS.3655.
- H2O + H+ + 4-Imidazolone-5-propanoate => N-Formimidoyl-L-glutamate in the cytosol. 4 imidazolone 5 propanoate amidohydrolase (EC 3.5.2.7), encoded by Aliivibrio_sp._A31_bc75__testmultiplegenomes.RAST.CDS.3654.
- H+ + 4-Imidazolone-5-propanoate <=> H2O + Urocanate in the cytosol. 4 5 Dihydro 4 oxo 5 imidazolepropanoate hydro lyase (EC 4.2.1.49), encoded by Aliivibrio_sp._A31_bc75__testmultiplegenomes.RAST.CDS.3656.
- H2O + L-Histidinol phosphate => Phosphate + L-Histidinol in the cytosol. L Histidinol phosphate phosphohydrolase (EC 3.1.3.15), encoded by Aliivibrio_sp._A31_bc75__testmultiplegenomes.RAST.CDS.843.
- NAD+ + L-Histidinol <=> H+ + NADH + histl_L in the cytosol. L Histidinol NAD plus oxidoreductase (EC 1.1.1.23), encoded by Aliivibrio_sp._A31_bc75__testmultiplegenomes.RAST.CDS.845.
- H2O + NAD+ + histl_L => 2 H+ + NADH + L-Histidine in the cytosol. L histidinal NAD plus oxidoreductase (EC 1.1.1.23), encoded by Aliivibrio_sp._A31_bc75__testmultiplegenomes.RAST.CDS.845.
- L-Histidine => Ammonium + Urocanate in the cytosol. L histidine ammonia lyase urocanate forming (EC 4.3.1.3), encoded by Aliivibrio_sp._A31_bc75__testmultiplegenomes.RAST.CDS.3657.
- H2O + NAD+ + Imidazole-4-acetaldehyde => 2 H+ + NADH + Imidazole-4-acetate in the cytosol. Imidazole acetaldehyde NAD plus oxidoreductase (EC 1.2.1.3), encoded by Aliivibrio_sp._A31_bc75__testmultiplegenomes.RAST.CDS.22 or Aliivibrio_sp._A31_bc75__testmultiplegenomes.RAST.CDS.760.